Glycerolipid metabolism - Acinetobacter baumannii D1279779
KEGG pathway abad00561
Organism: Acinetobacter baumannii D1279779 (Prokaryotes > Bacteria > other Gammaproteobacteria > Acinetobacter)
Genes are placed on KEGG's reference pathway by orthology. The organism may not use every step.
Class: Metabolism > Lipid metabolism

[Acylglycerol degradation (module M00098, partly present)]
1. Triacylglycerol => 1,2-Diacyl-sn-glycerol. Triacylglycerol + H2O <=> 1,2-Diacyl-sn-glycerol + Fatty acid (R02250, EC 3.1.1.3). Catalysed by triacylglycerol lipase: ABD1_30450.
2. 1,2-Diacyl-sn-glycerol => 1-Acylglycerol. 1,2-Diacyl-sn-glycerol + H2O <=> 1-Acylglycerol + Fatty acid (R02687, EC 3.1.1.3). Catalysed by triacylglycerol lipase: ABD1_30450.
3. 1-Acylglycerol => Glycerol. Reaction R01351. No gene is listed for this step.

[Further reactions]
  sn-Glycerol 3-phosphate => 1-Acyl-sn-glycerol 3-phosphate. sn-Glycerol 3-phosphate + Acyl-CoA <=> 1-Acyl-sn-glycerol 3-phosphate + CoA (R00851, EC 2.3.1.15). Catalysed by glycerol-3-phosphate O-acyltransferase: plsB (ABD1_29770).
  1,2-Diacyl-sn-glycerol => Triacylglycerol. Triacylglycerol + CoA <=> 1,2-Diacyl-sn-glycerol + Acyl-CoA (R02251, EC 2.3.1.20). Catalysed by wax synthase / diacylglycerol O-acyltransferase: wax-dgaT (ABD1_27220).
  Glycerol => sn-Glycerol 3-phosphate. ATP + Glycerol <=> ADP + sn-Glycerol 3-phosphate (R00847, EC 2.7.1.30). Catalysed by glycerol kinase: gplK (ABD1_26230).
  1,2-Diacyl-sn-glycerol => Phosphatidate. ATP + 1,2-Diacyl-sn-glycerol <=> ADP + Phosphatidate (R02240, EC 2.7.1.107). Catalysed by diacylglycerol kinase (ATP): dgkA (ABD1_26160).
  D-Glycerate => 2-Phospho-D-glycerate. D-Glycerate + ATP <=> 2-Phospho-D-glycerate + ADP (R08572, EC 2.7.1.165). Catalysed by glycerate 2-kinase: ABD1_25950.
  Glycerol <=> D-Glyceraldehyde. Glycerol + NADP+ <=> D-Glyceraldehyde + NADPH + H+ (R01041, EC 1.1.1.2). Catalysed by alcohol dehydrogenase (NADP+): ABD1_18140.

[Compounds on the reference map, across all species]
UDP-glucose; Acyl-CoA; sn-Glycerol 3-phosphate; D-Glucose 1-phosphate; Glycerone phosphate; Glycerol; Fatty acid; Acyl-[acyl-carrier protein]; Glycerone; 3-Phospho-D-glycerate; D-Glycerate; Phosphatidate; Triacylglycerol; D-Glyceraldehyde; 2-Phospho-D-glycerate; 1,2-Diacyl-sn-glycerol; 1-Acyl-sn-glycerol 3-phosphate; 3-Hydroxypropanal; 1-Acylglycerol; Acyl phosphate; Propane-1,3-diol; 1,2-Diacyl-3-beta-D-galactosyl-sn-glycerol; 3-D-Glucosyl-1,2-diacylglycerol; 2-Acyl-3-O-(beta-D-galactosyl)-sn-glycerol; 1,2-Diacyl-3-[3-(alpha-D-N-acetylneuraminyl)-beta-D-galactosyl]-sn-glycerol; 3-beta-D-Galactosyl-sn-glycerol; Digalactosyl-diacylglycerol; Acyl1-monogalactosyl-diacylglycerol; Diglucosyldiacylglycerol; Glycerophosphoglycoglycerolipid; Lipoteichoic acid; 1,2-Diacyl-3-alpha-D-glucosyl-sn-glycerol; alpha-Kojibiosyldiacylglycerol; UDP-6-sulfoquinovose; Sulfoquinovosyldiacylglycerol; Glycerophosphoglycoglycerolipid; Lipoteichoic acid; 1,2-Diacyl-3-O-[beta-D-galactosyl-(1->6)-beta-D-galactosyl]-sn-glycerol

[Related pathways]
  Glycolysis / Gluconeogenesis; Fatty acid degradation; Glycerophospholipid metabolism
